Tyrosine metabolism in Helicobacter pylori NQ1671
Subsystem of AGORA2 Helicobacter pylori NQ1671, a genome-scale metabolic model of Helicobacter pylori NQ1671, version 2.01. It holds 6 reactions and 6 genes.
Reactions are grouped by the subsystem they have in other AGORA2 strains.

1. 3, 4-Dihydroxyphenylethyleneglycol:NAD+ Oxidoreductase, EC 1.1.1.1
   3,4-Dihydroxymandelaldehyde + H+ + NADH <-> 3,4-Dihydroxyphenylethyleneglycol + NAD+  (cytoplasm)
   Genes: HPNQ1671_RS00170
   Rhea 31150; KEGG R04880; MetaNetX MNXR94833

2. Arogenate dehydrogenase (NAD+), EC 1.3.1.43
   L-Arogenate + NAD+ <-> CO2 + NADH + L-tyrosine  (cytoplasm)
   Genes: 981220.3.1552_24.peg
   MetaNetX MNXR7251

3. Tyrosine Transaminase, EC 2.6.1.1, 2.6.1.5, 2.6.1.57, 2.6.1.9
   2-Oxoglutarate + L-tyrosine <-> 3-(4-hydroxyphenyl)pyruvate + L-glutamate  (cytoplasm)
   Genes: 981220.3.1109_10_21.peg
   KEGG R00734; MetaNetX MNXR105000

4. 3-Maleylpyruvate cis-trans-isomerase
   Maleylpyruvate <-> 3-Fumarylpyruvate  (cytoplasm)
   Genes: WP_025446900.1

5. prephenate dehydrogenase, EC 1.3.1.12
   NAD+ + Prephenate -> 3-(4-hydroxyphenyl)pyruvate + CO2 + NADH  (cytoplasm)
   Genes: 981220.3.1552_24.peg
   MetaNetX MNXR4402

6. PrephenateNADP+ oxidoreductase(decarboxylating), EC 1.3.1.13
   NADP+ + Prephenate -> 3-(4-hydroxyphenyl)pyruvate + CO2 + NADPH  (cytoplasm)
   Genes: HPNQ1671_RS08045 or WP_000643491.1
   MetaNetX MNXR4403